One subsystem of EMBL GEMs Anaerotruncus colihominis DSM 17241, a genome-scale metabolic model of Anaerotruncus colihominis DSM 17241: 3 reactions and 1 gene.
The model file names no subsystems; reactions are grouped by the subsystem or pathway that their identifiers have in BiGG, VMH, KEGG or MetaCyc, so a group may be only a fragment of its pathway.

- Glycolate + O2 → Glyoxylate + Hydrogen peroxide in the cytosol. Glycolate oxidase (EC 1.1.3.15), encoded by NQ528_RS01775.
- Glyoxylate + H2O + O2 → H+ + Hydrogen peroxide + Oxalate in the cytosol. Glyoxylate dehydrogenase (EC 1.2.3.5), no gene assigned.
- Glyoxylate + L-Serine ⇌ Glycine + Hydroxypyruvate in the cytosol. Serine-glyoxilate aminotransferase (EC 2.6.1.45), no gene assigned.

Subsystem: Glyoxylate and dicarboxylate metabolism